beta-Alanine metabolism in Agathobacter rectalis M104/1
Subsystem of 657317.3 (emmamglass/PATHGENN), a genome-scale metabolic model of Agathobacter rectalis M104/1. It holds 3 reactions and 3 genes.
The model file names no subsystems; reactions are grouped by the subsystem or pathway that their identifiers have in BiGG, VMH, KEGG or MetaCyc, so a group may be only a fragment of its pathway.
Identifiers like sme:SMa0151 are KEGG genes, often of other species, which seem to stand in for this genome's matching genes.

- Malonyl-CoA + H+ → CO2 + Acetyl-CoA in the cytosol. Malonyl-CoA Decarboxylase (EC 4.1.1.9), encoded by sme:SMa0151.
- L-Aspartate + H+ → beta-Alanine + CO2 in the cytosol. L-Aspartate 1-Carboxy-Lyase (Beta-Alanine-Forming) (EC 4.1.1.11, 4.1.1.15), encoded by ere:EUBREC_2499.
- ATP + beta-Alanine + Pantoate → PPi + AMP + 2 H+ + PAN in the cytosol. Pantoate:Beta-Alanine Ligase (Amp-Forming) (EC 6.3.2.1), encoded by era:ERE_07730.

Genes: sme:SMa0151, ere:EUBREC_2499, era:ERE_07730